One subsystem of AGORA 1.03 Weissella cibaria KACC 11862, a genome-scale metabolic model of Weissella cibaria KACC 11862: 101 reactions and 11 genes.

reaction | equation | compartment | EC | gene rule | PMID
3-oxoacyl-[acyl-carrier-protein] synthase (n-C10:0) | H+ + Malonyl-[acyl-carrier protein] + Octanoyl-ACP (n-C8:0ACP) → 3-Oxodecanoyl-[acyl-carrier protein] + acyl carrier protein + CO2 | cytosol | 2.3.1.86 | (g.28337.CDS.1694 or g.28337.CDS.797) and g.28337.CDS.1131 | -
3-oxoacyl-[acyl-carrier-protein] reductase (n-C10:0) | 3-Oxodecanoyl-[acyl-carrier protein] + H+ + NADPH ⇌ (R)-3-Hydroxydecanoyl-[acyl-carrier protein] + NADP+ | cytosol | 1.1.1.100, 2.3.1.-, 2.3.1.85 | g.28337.CDS.651 or g.28337.CDS.1426 or g.28337.CDS.1008 or g.28337.CDS.1307 or g.28337.CDS.1879 | -
acyl-[acyl-carrier-protein] synthetase  (n-C12:0) | acyl carrier protein + ATP + laurate → AMP + Dodecanoyl-ACP (n-C12:0ACP) + Diphosphate | cytosol | 6.2.1. | - | -
3-oxoacyl-[acyl-carrier-protein] synthase (n-C14:0) | Dodecanoyl-ACP (n-C12:0ACP) + H+ + Malonyl-[acyl-carrier protein] → 3-Oxotetradecanoyl-[acyl-carrier protein] + acyl carrier protein + CO2 | cytosol | 2.3.1.86 | (g.28337.CDS.797 or g.28337.CDS.1694) and g.28337.CDS.1131 | -
3-oxoacyl-[acyl-carrier-protein] reductase (n-C14:0) | 3-Oxotetradecanoyl-[acyl-carrier protein] + H+ + NADPH ⇌ (R)-3-Hydroxytetradecanoyl-[acyl-carrier protein] + NADP+ | cytosol | 1.1.1.100, 2.3.1.-, 2.3.1.85 | g.28337.CDS.1307 or g.28337.CDS.1008 or g.28337.CDS.651 or g.28337.CDS.1426 or g.28337.CDS.1879 | -
10-methyl-undecanoyl-ACPmalonyl-[acyl-carrier-protein] C-acyltransferase (decarboxylating) | 10-methyl-undecanoyl-ACP + H+ + Malonyl-[acyl-carrier protein] → 12-methyl-3-oxo-tridecanoyl-ACP + acyl carrier protein + CO2 | cytosol | - | g.28337.CDS.1131 and (g.28337.CDS.797 or g.28337.CDS.1694) | -
12-methyl-3-oxo-tridecanoyl-ACPNADP+ oxidoreductase | 12-methyl-3-oxo-tridecanoyl-ACP + H+ + NADPH ⇌ 12-methyl-3-hydroxy-tridecanoyl-ACP + NADP+ | cytosol | - | g.28337.CDS.1307 or g.28337.CDS.1426 or g.28337.CDS.651 or g.28337.CDS.1008 or g.28337.CDS.1879 | -
3-oxoacyl-[acyl-carrier-protein] synthase (n-C12:0) | Decanoyl-ACP (n-C10:0ACP) + H+ + Malonyl-[acyl-carrier protein] → 3-Oxododecanoyl-[acyl-carrier protein] + acyl carrier protein + CO2 | cytosol | 2.3.1.86 | g.28337.CDS.1131 and (g.28337.CDS.1694 or g.28337.CDS.797) | -
3-oxoacyl-[acyl-carrier-protein] reductase (n-C12:0) | 3-Oxododecanoyl-[acyl-carrier protein] + H+ + NADPH ⇌ (R)-3-Hydroxydodecanoyl-[acyl-carrier protein] + NADP+ | cytosol | 1.1.1.100, 2.3.1.-, 2.3.1.85 | g.28337.CDS.1879 or g.28337.CDS.1008 or g.28337.CDS.651 or g.28337.CDS.1426 or g.28337.CDS.1307 | -
12-methyl-tridecanoyl-ACPmalonyl-[acyl-carrier-protein] C-acyltransferase (decarboxylating) | 12-methyl-tridecanoyl-ACP + H+ + Malonyl-[acyl-carrier protein] → 14-methyl-3-oxo-pentadecanoyl-ACP + acyl carrier protein + CO2 | cytosol | - | g.28337.CDS.1131 and (g.28337.CDS.797 or g.28337.CDS.1694) | -
14-methyl-3-oxo-pentadecanoyl-ACPNADP+ oxidoreductase | 14-methyl-3-oxo-pentadecanoyl-ACP + H+ + NADPH ⇌ 14-methyl-3-hydroxy-pentadecanoyl-ACP + NADP+ | cytosol | - | g.28337.CDS.1879 or g.28337.CDS.1307 or g.28337.CDS.1008 or g.28337.CDS.1426 or g.28337.CDS.651 | -
3-oxoacyl-[acyl-carrier-protein] synthase (n-C16:0) | H+ + Malonyl-[acyl-carrier protein] + Myristoyl-ACP (n-C14:0ACP) → 3-Oxohexadecanoyl-[acyl-carrier protein] + acyl carrier protein + CO2 | cytosol | 2.3.1.86 | (g.28337.CDS.1694 or g.28337.CDS.797) and g.28337.CDS.1131 | -
3-oxoacyl-[acyl-carrier-protein] reductase (n-C16:0) | 3-Oxohexadecanoyl-[acyl-carrier protein] + H+ + NADPH ⇌ R-3-hydroxypalmitoyl-[acyl-carrier protein] + NADP+ | cytosol | 1.1.1.100, 2.3.1.-, 2.3.1.85 | g.28337.CDS.1879 or g.28337.CDS.1307 or g.28337.CDS.1008 or g.28337.CDS.651 or g.28337.CDS.1426 | -
3-oxoacyl-[acyl-carrier-protein] synthase (n-C18:0) | H+ + Malonyl-[acyl-carrier protein] + Palmitoyl-ACP (n-C16:0ACP) → 3-Oxooctadecanoyl-[acyl-carrier protein] + acyl carrier protein + CO2 | cytosol | 2.3.1.41 | g.28337.CDS.1131 and (g.28337.CDS.797 or g.28337.CDS.1694) | -
3-oxoacyl-[acyl-carrier-protein] reductase (n-C18:0) | 3-Oxooctadecanoyl-[acyl-carrier protein] + H+ + NADPH ⇌ (R)-3-Hydroxyoctadecanoyl-[acyl-carrier protein] + NADP+ | cytosol | 1.1.1.100 | g.28337.CDS.651 or g.28337.CDS.1426 or g.28337.CDS.1008 or g.28337.CDS.1307 or g.28337.CDS.1879 | -
2-methylpropionyl-ACPmalonyl-[acyl-carrier-protein] C-acyltransferase (decarboxylating) | 2-methylpropionyl-ACP,isobutyryl-ACP + H+ + Malonyl-[acyl-carrier protein] → 4-methyl-3-oxo-pentanoyl-ACP + acyl carrier protein + CO2 | cytosol | - | g.28337.CDS.1131 and (g.28337.CDS.797 or g.28337.CDS.1694) | -
4-methyl-3-oxo-pentanoyl-ACPNADP+ oxidoreductase | 4-methyl-3-oxo-pentanoyl-ACP + H+ + NADPH ⇌ 4-methyl-3-hydroxy-pentanoyl-ACP + NADP+ | cytosol | - | g.28337.CDS.1879 or g.28337.CDS.1307 or g.28337.CDS.1008 or g.28337.CDS.651 or g.28337.CDS.1426 | -
3-methylbutanoyl-ACPmalonyl-[acyl-carrier-protein] C-acyltransferase (decarboxylating) | 3-methylbutanoyl-ACP,isovaleryl-ACP + H+ + Malonyl-[acyl-carrier protein] → 5-methyl-3-oxo-hexanoyl-ACP + acyl carrier protein + CO2 | cytosol | - | (g.28337.CDS.797 or g.28337.CDS.1694) and g.28337.CDS.1131 | -
5-methyl-3-oxo-hexanoyl-ACPNADP+ oxidoreductase | 5-methyl-3-oxo-hexanoyl-ACP + H+ + NADPH ⇌ 5-methyl-3-hydroxy-hexanoyl-ACP + NADP+ | cytosol | - | g.28337.CDS.1879 or g.28337.CDS.1008 or g.28337.CDS.651 or g.28337.CDS.1426 or g.28337.CDS.1307 | -
5-methyl-3-hydroxy-hexanoyl-ACP hydro-lyase | 5-methyl-3-hydroxy-hexanoyl-ACP → 5-methyl-trans-hex-2-enoyl-ACP + H2O | cytosol | - | unknown gene | -
5mthex2eACP[c][e]:nad[c]P+ oxidoreductase (A-specific) | 5-methyl-trans-hex-2-enoyl-ACP + H+ + NADPH → 5-methyl-hexanoyl-ACP + NADP+ | cytosol | - | unknown gene | -
5-methyl-hexanoyl-ACPmalonyl-[acyl-carrier-protein] C-acyltransferase (decarboxylating) | 5-methyl-hexanoyl-ACP + H+ + Malonyl-[acyl-carrier protein] → 7-methyl-3-oxo-octanoyl-ACP + acyl carrier protein + CO2 | cytosol | - | g.28337.CDS.1131 and (g.28337.CDS.797 or g.28337.CDS.1694) | -
7-methyl-3-oxo-octanoyl-ACPNADP+ oxidoreductase | 7-methyl-3-oxo-octanoyl-ACP + H+ + NADPH ⇌ 7-methyl-3-hydroxy-octanoyl-ACP + NADP+ | cytosol | - | g.28337.CDS.1307 or g.28337.CDS.651 or g.28337.CDS.1426 or g.28337.CDS.1008 or g.28337.CDS.1879 | -
7-methyl-3-hydroxy-octanoyl-ACP hydro-lyase | 7-methyl-3-hydroxy-octanoyl-ACP → 7-methyl-trans-oct-2-enoyl-ACP + H2O | cytosol | - | unknown gene | -
7-methyl-trans-oct-2-enoyl-ACPNAD+ oxidoreductase (A-specific) | 7-methyl-trans-oct-2-enoyl-ACP + H+ + NADH → 7-methyl-octanoyl-ACP + NAD+ | cytosol | - | unknown gene | -
7-methyl-octanoyl-ACPmalonyl-[acyl-carrier-protein] C-acyltransferase (decarboxylating) | 7-methyl-octanoyl-ACP + H+ + Malonyl-[acyl-carrier protein] → 9-methyl-3-oxo-decanoyl-ACP + acyl carrier protein + CO2 | cytosol | - | g.28337.CDS.1131 and (g.28337.CDS.1694 or g.28337.CDS.797) | -
9-methyl-3-oxo-decanoyl-ACPNADP+ oxidoreductase | 9-methyl-3-oxo-decanoyl-ACP + H+ + NADPH ⇌ 9-methyl-3-hydroxy-decanoyl-ACP + NADP+ | cytosol | - | g.28337.CDS.1879 or g.28337.CDS.1008 or g.28337.CDS.1426 or g.28337.CDS.651 or g.28337.CDS.1307 | -
9-methyl-3-hydroxy-decanoyl-ACP hydro-lyase | 9-methyl-3-hydroxy-decanoyl-ACP → 9-methyl-trans-dec-2-enoyl-ACP + H2O | cytosol | - | unknown gene | -
9mtdec2eACP[c][e]:nad[c]P+ oxidoreductase (A-specific | 9-methyl-trans-dec-2-enoyl-ACP + H+ + NADPH → 9-methyl-decanoyl-ACP + NADP+ | cytosol | - | unknown gene | -
9-methyl-decanoyl-ACPmalonyl-[acyl-carrier-protein] C-acyltransferase (decarboxylating) | 9-methyl-decanoyl-ACP + H+ + Malonyl-[acyl-carrier protein] → 11-methyl-3-oxo-dodecanoyl-ACP + acyl carrier protein + CO2 | cytosol | - | (g.28337.CDS.1694 or g.28337.CDS.797) and g.28337.CDS.1131 | -
11-methyl-3-oxo-dodecanoyl-ACPNADP+ oxidoreductase | 11-methyl-3-oxo-dodecanoyl-ACP + H+ + NADPH ⇌ 11-methyl-3-hydroxy-dodecanoyl-ACP + NADP+ | cytosol | - | g.28337.CDS.1879 or g.28337.CDS.651 or g.28337.CDS.1426 or g.28337.CDS.1008 or g.28337.CDS.1307 | -
11-methyl-3-hydroxy-dodecanoyl-ACP hydro-lyase | 11-methyl-3-hydroxy-dodecanoyl-ACP → 11-methyl-trans-dodec-2-enoyl-ACP + H2O | cytosol | - | unknown gene | -
11mtddec2eACP[c][e]:nad[c]P+ oxidoreductase (A-specific) | 11-methyl-trans-dodec-2-enoyl-ACP + H+ + NADPH → 11-methyl-dodecanoyl-ACP + NADP+ | cytosol | - | unknown gene | -
11-methyl-dodecanoyl-ACPmalonyl-[acyl-carrier-protein] C-acyltransferase (decarboxylating) | 11-methyl-dodecanoyl-ACP + H+ + Malonyl-[acyl-carrier protein] → 13-methyl-3-oxo-tetra-decanoyl-ACP + acyl carrier protein + CO2 | cytosol | - | g.28337.CDS.1131 and (g.28337.CDS.1694 or g.28337.CDS.797) | -
13-methyl-3-oxo-tetra-decanoyl-ACPNADP+ oxidoreductase | 13-methyl-3-oxo-tetra-decanoyl-ACP + H+ + NADPH ⇌ 13-methyl-3-hydroxy-tetra-decanoyl-ACP + NADP+ | cytosol | - | g.28337.CDS.1879 or g.28337.CDS.1008 or g.28337.CDS.1426 or g.28337.CDS.651 or g.28337.CDS.1307 | -
13-methyl-3-hydroxy-tetra-decanoyl-ACP hydro-lyase | 13-methyl-3-hydroxy-tetra-decanoyl-ACP → 13-methyl-trans-tetra-dec-2-enoyl-ACP + H2O | cytosol | - | unknown gene | -
13mtmrs2eACP[c][e]:nad[c]P+ oxidoreductase (A-specific) | 13-methyl-trans-tetra-dec-2-enoyl-ACP + H+ + NADPH → 13-methyl-tetra-decanoyl-ACP + NADP+ | cytosol | - | unknown gene | -
13-methyl-tetra-decanoyl-ACPmalonyl-[acyl-carrier-protein] C-acyltransferase (decarboxylating) | 13-methyl-tetra-decanoyl-ACP + H+ + Malonyl-[acyl-carrier protein] → 15-methyl-3-oxo-hexa-decanoyl-ACP + acyl carrier protein + CO2 | cytosol | - | (g.28337.CDS.1694 or g.28337.CDS.797) and g.28337.CDS.1131 | -
15-methyl-3-oxo-hexa-decanoyl-ACPNADP+ oxidoreductase | 15-methyl-3-oxo-hexa-decanoyl-ACP + H+ + NADPH ⇌ 15-methyl-3-hydroxy-hexa-decanoyl-ACP + NADP+ | cytosol | - | g.28337.CDS.1008 or g.28337.CDS.1426 or g.28337.CDS.651 or g.28337.CDS.1307 or g.28337.CDS.1879 | -
15-methyl-3-hydroxy-hexa-decanoyl-ACP hydro-lyase | 15-methyl-3-hydroxy-hexa-decanoyl-ACP → 15-methyl-trans-hexa-dec-2-enoyl-ACP + H2O | cytosol | - | unknown gene | -
15mtpalm2eACP[c][e]:nad[c]P+ oxidoreductase (A-specific) | 15-methyl-trans-hexa-dec-2-enoyl-ACP + H+ + NADPH → 15-methyl-hexa-decanoyl-ACP + NADP+ | cytosol | - | unknown gene | -
4-methyl-3-oxo-hexanoyl-ACPmalonyl-[acyl-carrier-protein] C-acyltransferase (decarboxylating) | 2-methylbutanoyl-ACP,2-methylbutyryl-ACP + H+ + Malonyl-[acyl-carrier protein] → 4-methyl-3-oxo-hexanoyl-ACP + acyl carrier protein + CO2 | cytosol | - | (g.28337.CDS.797 or g.28337.CDS.1694) and g.28337.CDS.1131 | -
4-methyl-3-oxo-hexanoyl-ACPNADP+ oxidoreductase | 4-methyl-3-oxo-hexanoyl-ACP + H+ + NADPH ⇌ 4-methyl-3-hydroxy-hexanoyl-ACP + NADP+ | cytosol | - | g.28337.CDS.1879 or g.28337.CDS.1307 or g.28337.CDS.651 or g.28337.CDS.1426 or g.28337.CDS.1008 | -
4-methyl-3-hydroxy-hexanoyl-ACP hydro-lyase | 4-methyl-3-hydroxy-hexanoyl-ACP → 4-methyl-trans-hex-2-enoyl-ACP + H2O | cytosol | - | unknown gene | -
4mthex2eACP[c][e]:nad[c]P+ oxidoreductase (A-specific) | 4-methyl-trans-hex-2-enoyl-ACP + H+ + NADPH → 4-methyl-hexanoyl-ACP + NADP+ | cytosol | - | unknown gene | -
4-methyl-hexanoyl-ACPmalonyl-[acyl-carrier-protein] C-acyltransferase (decarboxylating) | 4-methyl-hexanoyl-ACP + H+ + Malonyl-[acyl-carrier protein] → 6-methyl-3-oxo-octanoyl-ACP + acyl carrier protein + CO2 | cytosol | - | (g.28337.CDS.1694 or g.28337.CDS.797) and g.28337.CDS.1131 | -
6-methyl-3-oxo-octanoyl-ACPNADP+ oxidoreductase | 6-methyl-3-oxo-octanoyl-ACP + H+ + NADPH ⇌ 6-methyl-3-hydroxy-octanoyl-ACP + NADP+ | cytosol | - | g.28337.CDS.1879 or g.28337.CDS.1307 or g.28337.CDS.651 or g.28337.CDS.1426 or g.28337.CDS.1008 | -
6-methyl-3-hydroxy-octanoyl-ACP hydro-lyase | 6-methyl-3-hydroxy-octanoyl-ACP → 6-methyl-trans-oct-2-enoyl-ACP + H2O | cytosol | - | unknown gene | -
6-methyl-trans-oct-2-enoyl-ACPNAD+ oxidoreductase (A-specific) | 6-methyl-trans-oct-2-enoyl-ACP + H+ + NADH → 6-methyl-octanoyl-ACP + NAD+ | cytosol | - | unknown gene | -
6-methyl-octanoyl-ACPmalonyl-[acyl-carrier-protein] C-acyltransferase (decarboxylating) | 6-methyl-octanoyl-ACP + H+ + Malonyl-[acyl-carrier protein] → 8-methyl-3-oxo-decanoyl-ACP + acyl carrier protein + CO2 | cytosol | - | g.28337.CDS.1131 and (g.28337.CDS.797 or g.28337.CDS.1694) | -
8-methyl-3-oxo-decanoyl-ACPNADP+ oxidoreductase | 8-methyl-3-oxo-decanoyl-ACP + H+ + NADPH ⇌ 8-methyl-3-hydroxy-decanoyl-ACP + NADP+ | cytosol | - | g.28337.CDS.1307 or g.28337.CDS.651 or g.28337.CDS.1426 or g.28337.CDS.1008 or g.28337.CDS.1879 | -
8-methyl-3-hydroxy-decanoyl-ACP hydro-lyase | 8-methyl-3-hydroxy-decanoyl-ACP → 8-methyl-trans-dec-2-enoyl-ACP + H2O | cytosol | - | unknown gene | -
8mtdec2eACP[c][e]:nad[c]P+ oxidoreductase (A-specific) | 8-methyl-trans-dec-2-enoyl-ACP + H+ + NADPH → 8-methyl-decanoyl-ACP + NADP+ | cytosol | - | unknown gene | -
8-methyl-decanoyl-ACPmalonyl-[acyl-carrier-protein] C-acyltransferase (decarboxylating) | 8-methyl-decanoyl-ACP + H+ + Malonyl-[acyl-carrier protein] → 10-methyl-3-oxo-dodecanoyl-ACP + acyl carrier protein + CO2 | cytosol | - | g.28337.CDS.1131 and (g.28337.CDS.1694 or g.28337.CDS.797) | -
10-methyl-3-oxo-dodecanoyl-ACPNADP+ oxidoreductase | 10-methyl-3-oxo-dodecanoyl-ACP + H+ + NADPH ⇌ 10-methyl-3-hydroxy-dodecanoyl-ACP + NADP+ | cytosol | - | g.28337.CDS.651 or g.28337.CDS.1426 or g.28337.CDS.1008 or g.28337.CDS.1307 or g.28337.CDS.1879 | -
10-methyl-3-hydroxy-dodecanoyl-ACP hydro-lyase | 10-methyl-3-hydroxy-dodecanoyl-ACP → 10-methyl-trans-dodec-2-enoyl-ACP + H2O | cytosol | - | unknown gene | -
10mtddec2eACP[c][e]:nad[c]P+ oxidoreductase (A-specific) | 10-methyl-trans-dodec-2-enoyl-ACP + H+ + NADPH → 10-methyl-dodecanoyl-ACP + NADP+ | cytosol | - | unknown gene | -
10-methyl-dodecanoyl-ACPmalonyl-[acyl-carrier-protein] C-acyltransferase (decarboxylating) | 10-methyl-dodecanoyl-ACP + H+ + Malonyl-[acyl-carrier protein] → 12-methyl-3-oxo-tetra-decanoyl-ACP + acyl carrier protein + CO2 | cytosol | - | g.28337.CDS.1131 and (g.28337.CDS.797 or g.28337.CDS.1694) | -
12-methyl-3-oxo-tetra-decanoyl-ACPNADP+ oxidoreductase | 12-methyl-3-oxo-tetra-decanoyl-ACP + H+ + NADPH ⇌ 12-methyl-3-hydroxy-tetra-decanoyl-ACP + NADP+ | cytosol | - | g.28337.CDS.1008 or g.28337.CDS.651 or g.28337.CDS.1426 or g.28337.CDS.1307 or g.28337.CDS.1879 | -
12-methyl-3-hydroxy-tetra-decanoyl-ACP hydro-lyase | 12-methyl-3-hydroxy-tetra-decanoyl-ACP → 12-methyl-trans-tetra-dec-2-enoyl-ACP + H2O | cytosol | - | unknown gene | -
12mtmrs2eACP[c][e]:nad[c]P+ oxidoreductase (A-specific) | 12-methyl-trans-tetra-dec-2-enoyl-ACP + H+ + NADPH → 12-methyl-tetra-decanoyl-ACP + NADP+ | cytosol | - | unknown gene | -
12-methyl-tetra-decanoyl-ACPmalonyl-[acyl-carrier-protein] C-acyltransferase (decarboxylating) | 12-methyl-tetra-decanoyl-ACP + H+ + Malonyl-[acyl-carrier protein] → 14-methyl-3-oxo-hexa-decanoyl-ACP + acyl carrier protein + CO2 | cytosol | - | g.28337.CDS.1131 and (g.28337.CDS.797 or g.28337.CDS.1694) | -
14-methyl-3-oxo-hexa-decanoyl-ACPNADP+ oxidoreductase | 14-methyl-3-oxo-hexa-decanoyl-ACP + H+ + NADPH ⇌ 14-methyl-3-hydroxy-hexa-decanoyl-ACP + NADP+ | cytosol | - | g.28337.CDS.1879 or g.28337.CDS.1307 or g.28337.CDS.1008 or g.28337.CDS.1426 or g.28337.CDS.651 | -
14-methyl-3-hydroxy-hexa-decanoyl-ACP hydro-lyase | 14-methyl-3-hydroxy-hexa-decanoyl-ACP → 14-methyl-trans-hexa-dec-2-enoyl-ACP + H2O | cytosol | - | unknown gene | -
14mtpalm2eACP[c][e]:nad[c]P+ oxidoreductase (A-specific) | 14-methyl-trans-hexa-dec-2-enoyl-ACP + H+ + NADPH → 14-methyl-hexa-decanoyl-ACP + NADP+ | cytosol | - | unknown gene | -
4-methyl-pentanoyl-ACPmalonyl-[acyl-carrier-protein] C-acyltransferase (decarboxylating) | 4-methyl-pentanoyl-ACP + H+ + Malonyl-[acyl-carrier protein] → 6-methyl-3-oxo-heptanoyl-ACP + acyl carrier protein + CO2 | cytosol | - | g.28337.CDS.1131 and (g.28337.CDS.797 or g.28337.CDS.1694) | -
6-methyl-3-oxo-heptanoyl-ACPNADP+ oxidoreductase | 6-methyl-3-oxo-heptanoyl-ACP + H+ + NADPH ⇌ 6-methyl-3-hydroxy-heptanoyl-ACP + NADP+ | cytosol | - | g.28337.CDS.1008 or g.28337.CDS.1426 or g.28337.CDS.651 or g.28337.CDS.1307 or g.28337.CDS.1879 | -
3-oxoacyl-[acyl-carrier-protein] synthase (n-C6:0) | Butyryl-ACP (n-C4:0ACP) + H+ + Malonyl-[acyl-carrier protein] → 3-Oxohexanoyl-[acyl-carrier protein] + acyl carrier protein + CO2 | cytosol | 2.3.1.86 | (g.28337.CDS.1694 or g.28337.CDS.797) and g.28337.CDS.1131 | -
3-oxoacyl-[acyl-carrier-protein] reductase (n-C6:0) | 3-Oxohexanoyl-[acyl-carrier protein] + H+ + NADPH ⇌ (R)-3-Hydroxyhexanoyl-[acyl-carrier protein] + NADP+ | cytosol | 1.1.1.100, 2.3.1.-, 2.3.1.85 | g.28337.CDS.1879 or g.28337.CDS.1008 or g.28337.CDS.651 or g.28337.CDS.1426 or g.28337.CDS.1307 | -
6-methyl-heptanoyl-ACPmalonyl-[acyl-carrier-protein] C-acyltransferase (decarboxylating) | 6-methyl-heptanoyl-ACP + H+ + Malonyl-[acyl-carrier protein] → 8-methyl-3-oxo-nonanoyl-ACP + acyl carrier protein + CO2 | cytosol | - | (g.28337.CDS.797 or g.28337.CDS.1694) and g.28337.CDS.1131 | -
8-methyl-3-oxo-nonanoyl-ACPNADP+ oxidoreductase | 8-methyl-3-oxo-nonanoyl-ACP + H+ + NADPH ⇌ 8-methyl-3-hydroxy-nonanoyl-ACP + NADP+ | cytosol | - | g.28337.CDS.1307 or g.28337.CDS.651 or g.28337.CDS.1426 or g.28337.CDS.1008 or g.28337.CDS.1879 | -
3-oxoacyl-[acyl-carrier-protein] synthase (n-C8:0) | H+ + Hexanoyl-ACP (n-C6:0ACP) + Malonyl-[acyl-carrier protein] → 3-Oxooctanoyl-[acyl-carrier protein] + acyl carrier protein + CO2 | cytosol | 2.3.1.86 | g.28337.CDS.1131 and (g.28337.CDS.1694 or g.28337.CDS.797) | -
3-oxoacyl-[acyl-carrier-protein] reductase (n-C8:0) | 3-Oxooctanoyl-[acyl-carrier protein] + H+ + NADPH ⇌ (R)-3-Hydroxyoctanoyl-[acyl-carrier protein] + NADP+ | cytosol | 1.1.1.100, 2.3.1.-, 2.3.1.85 | g.28337.CDS.1008 or g.28337.CDS.1426 or g.28337.CDS.651 or g.28337.CDS.1307 or g.28337.CDS.1879 | -
8-methyl-nonanoyl-ACPmalonyl-[acyl-carrier-protein] C-acyltransferase (decarboxylating) | 8-methyl-nonanoyl-ACP + H+ + Malonyl-[acyl-carrier protein] → 10-methyl-3-oxo-undecanoyl-ACP + acyl carrier protein + CO2 | cytosol | - | g.28337.CDS.1131 and (g.28337.CDS.1694 or g.28337.CDS.797) | -
10-methyl-3-oxo-undecanoyl-ACPNADP+ oxidoreductase | 10-methyl-3-oxo-undecanoyl-ACP + H+ + NADPH ⇌ 10-methyl-3-hydroxy-undecanoyl-ACP + NADP+ | cytosol | - | g.28337.CDS.1879 or g.28337.CDS.1307 or g.28337.CDS.1008 or g.28337.CDS.651 or g.28337.CDS.1426 | -
enoyl-[acyl-carrier-protein] reductase (NADH) (n-C12:1) | H+ + NADH + trans-3-cis-5-dodecenoyl-[acyl-carrier protein] → cis-dodec-5-enoyl-[acyl-carrier protein] (n-C12:1) + NAD+ | cytosol | 1.3.1.9 | - | -
enoyl-[acyl-carrier-protein] reductase (NADH) (n-C16:1) | H+ + NADH + trans-3-cis-9-palmitoleoyl-[acyl-carrier protein] → cis-hexadec-9-enoyl-[acyl-carrier protein] (n-C16:1) + NAD+ | cytosol | 1.3.1.9 | - | -
enoyl-[acyl-carrier-protein] reductase (NADH) (n-C18:1) | H+ + NADH + trans-3-cis-11-vacceoyl-[acyl-carrier protein] → NAD+ + cis-octadec-11-enoyl-[acyl-carrier protein] (n-C18:1) | cytosol | 1.3.1.9 | - | -
fatty-acid--CoA ligase (tetradecanoate) | ATP + CoA + tetradecanoate (n-C14:0) ⇌ AMP + Diphosphate + Tetradecanoyl-CoA (n-C14:0CoA) | cytosol | - | g.28337.CDS.1571 or g.28337.CDS.259 | -
fatty-acid--CoA ligase (hexadecanoate) | ATP + CoA + Hexadecanoate (n-C16:0) ⇌ AMP + Palmitoyl-CoA (n-C16:0CoA) + Diphosphate | cytosol | 6.2.1.3 | g.28337.CDS.1571 or g.28337.CDS.259 | -
Fatty-Acid- Coenzyme A Ligase (Hexadecenoate) | ATP + CoA + Hexadecenoate (n-C16:1) ⇌ AMP + Hexadecenoyl-CoA (n-C16:1CoA) + Diphosphate | cytosol | - | g.28337.CDS.259 or g.28337.CDS.1571 | -
fatty-acid--CoA ligase (octadecanoate) | ATP + CoA + octadecanoate (n-C18:0) ⇌ AMP + Diphosphate + Stearoyl-CoA (n-C18:0CoA) | cytosol | 6.2.1.3 | g.28337.CDS.259 or g.28337.CDS.1571 | -
fatty-acid--CoA ligase (octadecenoate) | ATP + CoA + octadecenoate (n-C18:1) ⇌ AMP + Octadecenoyl-CoA (n-C18:1CoA) + Diphosphate | cytosol | - | g.28337.CDS.1571 or g.28337.CDS.259 | -
fatty-acid--CoA ligase (ANTEISO15) | ATP + CoA + Fatty acid (Anteiso-C15:0) ⇌ fa4coa,Anteiso-C15:0 CoA Anteisopentadecanoyl-CoA + AMP + Diphosphate | cytosol | - | g.28337.CDS.259 or g.28337.CDS.1571 | -
fatty-acid--CoA ligase (ANTEISO17) | ATP + CoA + Fatty acid (Anteiso-C17:0) ⇌ fa12coa,Anteiso-C17:0 CoA Anteisoheptadecanoyl-CoA + AMP + Diphosphate | cytosol | - | g.28337.CDS.259 or g.28337.CDS.1571 | -
fatty-acid--CoA ligase (ISO14) | ATP + CoA + Fatty acid (Iso-C14:0) ⇌ AMP + fa1coa,Iso-C14:0 CoA Isotetradecanoyl-CoA + Diphosphate | cytosol | - | g.28337.CDS.259 or g.28337.CDS.1571 | -
fatty-acid--CoA ligase (ISO15) | ATP + CoA + Fatty acid (Iso-C15:0) ⇌ AMP + fa3coa,Iso-C15:0 CoA Isopentadecanoyl-CoA + Diphosphate | cytosol | - | g.28337.CDS.259 or g.28337.CDS.1571 | -
fatty-acid--CoA ligase (ISO16) | ATP + CoA + Fatty acid (iso-C16:0) ⇌ AMP + fa6coa,Iso-C16:0 CoA Isohexadecanoyl-CoA + Diphosphate | cytosol | - | g.28337.CDS.1571 or g.28337.CDS.259 | -
fatty-acid--CoA ligase (ISO17) | ATP + CoA + Fatty acid (Iso-C17:0) ⇌ AMP + fa11coa, Iso-C17:0 CoA Isoheptadecanoyl-CoA + Diphosphate | cytosol | - | g.28337.CDS.259 or g.28337.CDS.1571 | -
3-hydroxyacyl-CoA dehydrogenase (acetoacetyl-CoA) | Acetoacetyl-CoA + H+ + NADH ⇌ (S)-3-hydroxybutanoyl-CoA(4-) + NAD+ | cytosol | 1.1.1.35 | (unknown gene and g.28337.CDS.1382) or g.28337.CDS.1382 | -
3-hydroxyacyl-CoA dehydrogenase (3-oxohexanoyl-CoA) | 3-Oxohexanoyl-CoA + H+ + NADH ⇌ (S)-3-Hydroxyhexanoyl-CoA + NAD+ | cytosol | 1.1.1.211, 1.1.1.35 | (unknown gene and g.28337.CDS.1382) or g.28337.CDS.1382 | -
3-hydroxyacyl-CoA dehydrogenase (3-oxooctanoyl-CoA) | 3-Oxooctanoyl-CoA + H+ + NADH ⇌ (S)-3-Hydroxyoctanoyl-CoA + NAD+ | cytosol | 1.1.1.211, 1.1.1.35 | (g.28337.CDS.1382 and unknown gene) or g.28337.CDS.1382 | -
3-hydroxyacyl-CoA dehydrogenase (3-oxodecanoyl-CoA) | 3-Oxodecanoyl-CoA + H+ + NADH ⇌ (S)-3-Hydroxydecanoyl-CoA + NAD+ | cytosol | 1.1.1.211, 1.1.1.35 | (unknown gene and g.28337.CDS.1382) or g.28337.CDS.1382 | -
3-hydroxyacyl-CoA dehydrogenase (3-oxododecanoyl-CoA) | 3-Oxododecanoyl-CoA + H+ + NADH ⇌ (S)-3-Hydroxydodecanoyl-CoA + NAD+ | cytosol | 1.1.1.211, 1.1.1.35 | (g.28337.CDS.1382 and unknown gene) or g.28337.CDS.1382 | -
3-hydroxyacyl-CoA dehydrogenase (3-oxotetradecanoyl-CoA) | 3-Oxotetradecanoyl-CoA + H+ + NADH ⇌ (S)-3-Hydroxytetradecanoyl-CoA + NAD+ | cytosol | 1.1.1.211, 1.1.1.35 | (unknown gene and g.28337.CDS.1382) or g.28337.CDS.1382 | -
3-hydroxyacyl-CoA dehydrogenase (3-oxohexadecanoyl-CoA) | 3-oxopalmitoyl-CoA(4-) + H+ + NADH ⇌ (S)-3-Hydroxyhexadecanoyl-CoA + NAD+ | cytosol | 1.1.1.211, 1.1.1.35 | (unknown gene and g.28337.CDS.1382) or g.28337.CDS.1382 | -
3-hydroxyacyl-CoA dehydrogenase (2-Methylacetoacetyl-CoA) | (2S,3S)-3-hydroxy-2-methylbutanoyl-CoA(4-) + NAD+ ⇌ 2-methylacetoacetyl-CoA(4-) + H+ + NADH | cytosol | 1.1.1.178, 1.1.1.35 | (g.28337.CDS.1382 and unknown gene) or g.28337.CDS.1382 | -
3-hydroxyadipyl-CoA dehydrogenase (NADH) | (3S)-3-Hydroxyadipyl-CoA + NAD+ → H+ + NADH + 3-Oxoadipyl-CoA | cytosol | 1.1.1.157, 1.1.1.35 | (unknown gene and g.28337.CDS.1382) or g.28337.CDS.1382 | -
beta-ketoacyl-ACP synthase | Acetyl-ACP + H+ + Malonyl-[acyl-carrier protein] → acyl carrier protein + Acetoacetyl-ACP + CO2 | cytosol | 2.3.1.-, 2.3.1.179, 2.3.1.180 | (g.28337.CDS.1694 or g.28337.CDS.797) and g.28337.CDS.1131 | -
3-oxoacyl-[acyl-carrier-protein] reductase (n-C4:0) | Acetoacetyl-ACP + H+ + NADPH ⇌ (3R)-3-Hydroxyacyl-[acyl-carrier protein] + NADP+ | cytosol | 1.1.1.100 | g.28337.CDS.1307 or g.28337.CDS.651 or g.28337.CDS.1426 or g.28337.CDS.1008 or g.28337.CDS.1879 | -
3-hydroxy-palmetoyl-ACP synthesis | 2 H+ + Malonyl-[acyl-carrier protein] + Myristoyl-ACP (n-C14:0ACP) + NADPH → R-3-hydroxypalmitoyl-[acyl-carrier protein] + acyl carrier protein + CO2 + NADP+ | cytosol | - | - | -

Subsystem: Fatty acid synthesis